reduced_model_S38 (LewisLabUCSD/iCHO3K): PURINE METABOLISM
Organism: an organism or community that the file does not name
38 reactions and 39 genes.

1. ATP/AMP transport, peroxisomal (r0812)
   atp c10h12n5o13p3 [cytosol] + amp c10h12n5o7p [peroxisome] <-> amp c10h12n5o7p [cytosol] + atp c10h12n5o13p3 [peroxisome]
   Genes: Slc25a17

2. EC 4.6.1.2 guanylate cyclase (GuanCyc)
   gtp c10h12n5o14p3 <-> diphosphate + 3',5'-cyclic gmp  (nucleus)
   Genes: LOC100755503 or LOC100760728 or (Gucy1a1 and Gucy1b1) or Npr1 or Npr2

3. Adenosine 5-monophosphate phosphohydrolase (mitochondrial) (r0047), EC 3.1.3.5
   h2o + amp c10h12n5o7p -> phosphate + adenosine  (mitochondrion)
   Genes: Nt5c2 or Nt5c1a or Nt5c3a or Nt5c or Nt5e or Nt5c1b or Nt5m

4. 2',3'-Cyclic AMP 3'-nucleotidohydrolase (lysosomal) (23PDE7pl)
   h2o + 2',3'-Cyclic AMP -> H+ + 3'-amp(2-)  (lysosome)
   Genes: Cnp

5. 3'-nucleotidase (AMP), lysosome (3NTD7l), EC 3.1.3.6
   h2o + 3'-amp(2-) -> phosphate + adenosine  (lysosome)
   Genes: Acp2 or Acp3 or Acp6 or Acp5 or Acp4

6. Adenosine deaminase (ADA), EC 3.5.4.4
   H+ + h2o + adenosine -> ammonium + inosine  (cytosol)
   Genes: Ada

7. purine-nucleoside phosphorylase (Inosine) (PUNP5), EC 2.4.2.1, 2.4.2.15
   phosphate + inosine <-> alpha-d-ribose 1-phosphate + hypoxanthine  (cytosol)
   Genes: Pnp

8. purine-nucleoside phosphorylase (Deoxyinosine) (PUNP6), EC 2.4.2.1, 2.4.2.4
   phosphate + deoxyinosine <-> 2-deoxy-d-ribose 1-phosphate + hypoxanthine  (cytosol)
   Genes: Pnp

9. purine-nucleoside phosphorylase (Deoxyadenosine) (PUNP2), EC 2.4.2.1
   phosphate + deoxyadenosine <-> adenine + 2-deoxy-d-ribose 1-phosphate  (cytosol)
   Genes: Pnp

10. purine-nucleoside phosphorylase (Deoxyguanosine) (PUNP4), EC 2.4.2.1, 2.4.2.4
   phosphate + deoxyguanosine <-> 2-deoxy-d-ribose 1-phosphate + guanine  (cytosol)
   Genes: Pnp

11. purine-nucleoside phosphorylase (Guanosine) (PUNP3), EC 2.4.2.1, 2.4.2.15
   phosphate + guanosine <-> alpha-d-ribose 1-phosphate + guanine  (cytosol)
   Genes: Pnp

12. xanthine oxidase (hypoxanthine) (XAO2), EC 1.17.3.2
   h2o + o2 + hypoxanthine -> hydrogen peroxide + xanthine  (cytosol)
   Genes: Xdh

13. xanthine dehydrogenase (XAND), EC 1.17.1.4
   h2o + NAD+ + xanthine -> H+ + NADH + urate c5h4n4o3  (cytosol)
   Genes: Xdh

14. RE2888 (RE2888C)
   hydrogen peroxide + urate c5h4n4o3 <-> urea ch4n2o + alloxan  (cytosol)
   Genes: Tpo or Prdx6

15. xanthine  oxidase (XAO), EC 1.17.3.2
   h2o + o2 + xanthine -> hydrogen peroxide + urate c5h4n4o3  (cytosol)
   Genes: Xdh

16. Adenosine deaminase, extracellular (ADAe), EC 3.5.4.4
   H+ + h2o + adenosine -> ammonium + inosine  (extracellular space)
   Genes: Ada

17. glutamine phosphoribosyldiphosphate amidotransferase (GLUPRT), EC 2.4.2.14
   h2o + l-glutamine + 5-phospho-alpha-d-ribose 1-diphosphate -> diphosphate + l-glutamate(1-) + 5-phospho-beta-d-ribosylamine  (cytosol)
   Genes: Ppat

18. phosphoribosylglycinamide synthase (PRAGSr), EC 6.3.4.13
   atp c10h12n5o13p3 + glycine + 5-phospho-beta-d-ribosylamine -> H+ + phosphate + adp c10h12n5o10p2 + n1-(5-phospho-d-ribosyl)glycinamide  (cytosol)
   Genes: Gart

19. phosphoribosylglycinamide formyltransferase (GARFT), EC 2.1.2.2
   10-formyltetrahydrofolate + n1-(5-phospho-d-ribosyl)glycinamide -> H+ + 5,6,7,8-tetrahydrofolate + n2-formyl-n1-(5-phospho-d-ribosyl)glycinamide  (cytosol)
   Genes: Gart

20. phosphoribosylformylglycinamidine synthase (PRFGS), EC 6.3.5.3
   atp c10h12n5o13p3 + h2o + l-glutamine + n2-formyl-n1-(5-phospho-d-ribosyl)glycinamide -> H+ + l-glutamate(1-) + phosphate + adp c10h12n5o10p2 + 2-(formamido)-n1-(5-phospho-d-ribosyl)acetamidine  (cytosol)
   Genes: Pfas

21. 2-(Formamido)-N1-(5-phosphoribosyl)acetamidine cyclo-ligase (ADP-forming) Purine metabolism EC:6.3.3.1 (PRAIS)
   atp c10h12n5o13p3 + 2-(formamido)-n1-(5-phospho-d-ribosyl)acetamidine -> 2 H+ + phosphate + adp c10h12n5o10p2 + 5-amino-1-(5-phospho-d-ribosyl)imidazole  (cytosol)
   Genes: Gart

22. phosphoribosylaminoimidazole carboxylase (AIRCr), EC 4.1.1.21
   co2 + 5-amino-1-(5-phospho-d-ribosyl)imidazole <-> H+ + 5-amino-1-(5-phospho-d-ribosyl)imidazole-4-carboxylate  (cytosol)
   Genes: Paics

23. phosphoribosylaminoimidazolesuccinocarboxamide synthase (PRASCS)
   l-aspartate(1-) + atp c10h12n5o13p3 + 5-amino-1-(5-phospho-d-ribosyl)imidazole-4-carboxylate <-> H+ + phosphate + adp c10h12n5o10p2 + (s)-2-[5-amino-1-(5-phospho-d-ribosyl)imidazole-4-carboxamido]succinate  (cytosol)
   Genes: Paics

24. adenylosuccinate lyase (ADSL2)
   (s)-2-[5-amino-1-(5-phospho-d-ribosyl)imidazole-4-carboxamido]succinate -> fumarate + 5-amino-1-(5-phospho-d-ribosyl)imidazole-4-carboxamide  (cytosol)
   Genes: Adsl

25. phosphoribosylaminoimidazolecarboxamide formyltransferase (AICART), EC 2.1.2.3
   5-amino-1-(5-phospho-d-ribosyl)imidazole-4-carboxamide + 10-formyltetrahydrofolate <-> 5,6,7,8-tetrahydrofolate + 5-formamido-1-(5-phospho-d-ribosyl)imidazole-4-carboxamide  (cytosol)
   Genes: Atic

26. IMP cyclohydrolase (IMPC), EC 2.1.2.3, 3.5.4.10
   5-formamido-1-(5-phospho-d-ribosyl)imidazole-4-carboxamide -> h2o + imp c10h11n4o8p  (cytosol)
   Genes: Atic

27. 5'-nucleotidase (IMP) (NTD11), EC 3.1.3.5, 3.1.3.99
   h2o + imp c10h11n4o8p -> phosphate + inosine  (cytosol)
   Genes: Nt5c2 or Nt5c1b or Nt5c1a or Nt5c3a or Nt5e

28. NADH:Guanosine-5-Phosphate Oxidoreductase (Deaminating) (r0276)
   ammonium + NADP+ + imp c10h11n4o8p <-> 2 H+ + NADPH + gmp c10h12n5o8p  (cytosol)
   Genes: Gmpr2 or Gmpr

29. 5'-nucleotidase (dAMP), lysosome (NTD6l), EC 3.1.3.5, 3.1.3.89
   h2o + damp(2-) -> phosphate + 2-deoxyadenosine  (lysosome)
   Genes: Acp2 or Acp3 or Acp6 or Acp5

30. 5'-nucleotidase (AMP), lysosome (NTD7l), EC 3.1.3.5
   h2o + amp c10h12n5o7p -> phosphate + adenosine  (lysosome)
   Genes: Acp2 or Acp3 or Acp6 or Acp5

31. 5'-nucleotidase (dGMP), lysosomal (NTD8l), EC 3.1.3.5, 3.1.3.89
   h2o + DGMP -> phosphate + deoxyguanosine  (lysosome)
   Genes: Acp2 or Acp3 or Acp6 or Acp5

32. 5'-nucleotidase (GMP), lysosome (NTD9l), EC 3.1.3.5
   h2o + gmp c10h12n5o8p -> phosphate + guanosine  (lysosome)
   Genes: Acp2 or Acp3 or Acp6 or Acp5

33. Pyrophosphate phosphohydrolase EC:3.6.1.1 (r0009)
   h2o + diphosphate -> H+ + 2 phosphate  (peroxisome)
   Genes: Ppa1 or Lhpp or LOC100756805

34. AMP:pyrophosphate phosphoribosyltransferase Purine metabolism EC:2.4.2.7 (r0051), EC 2.4.2.8
   diphosphate + amp c10h12n5o7p <-> adenine + 5-phospho-alpha-d-ribose 1-diphosphate  (extracellular space)
   Genes: Hprt1 and Aprt

35. Guanosine 5-triphosphate pyrophosphohydrolase Purine metabolism EC:3.6.1.19 (r0119)
   h2o + gtp c10h12n5o14p3 -> H+ + diphosphate + gmp c10h12n5o8p  (cytosol)
   Genes: Itpa

36. xanthine oxidase (XAO2x), EC 1.17.3.2
   h2o + o2 + hypoxanthine -> hydrogen peroxide + xanthine  (peroxisome)
   Genes: Xdh

37. xanthine dehydrogenase, peroxisomal (XANDp), EC 1.17.1.4
   h2o + NAD+ + xanthine -> H+ + NADH + urate c5h4n4o3  (peroxisome)
   Genes: Xdh

38. xanthine oxidase,peroxisomal (XAOx), EC 1.17.3.2
   h2o + o2 + xanthine -> hydrogen peroxide + urate c5h4n4o3  (peroxisome)
   Genes: Xdh

Genes: Slc25a17, LOC100755503, LOC100760728, Gucy1a1, Gucy1b1, Npr1, Npr2, Gart, Nt5c2, Nt5c1a, Nt5c3a, Nt5c, Nt5e, Nt5c1b, Nt5m, Cnp, Acp2, Acp3, Acp6, Acp5, Acp4, Ada, Adsl, Atic, Paics, Ppat, Pfas, Pnp, Ppa1, Lhpp, LOC100756805, Hprt1, Aprt, Itpa, Gmpr2, Gmpr, Tpo, Prdx6, Xdh